Terpenoid backbone biosynthesis in Arthrobacter sp. Leaf145
Subsystem of Arthrobacter_sp__Leaf145_SEED_model (roschlec/phdproject), a genome-scale metabolic model of Arthrobacter sp. Leaf145. It holds 15 reactions and 13 genes.
The model file names no subsystems; reactions are grouped by the subsystem or pathway that their identifiers have in BiGG, VMH, KEGG or MetaCyc, so a group may be only a fragment of its pathway.

- NADPH + H+ + 1-Hydroxy-2-methyl-2-butenyl 4-diphosphate -> H2O + NADP + DMAPP in the cytosol_0. dimethyallyl diphosphate:NADP+ oxidoreductase (EC 1.17.1.2), encoded by fig|1736274.4.peg.537.
- Isopentenyldiphosphate <-> DMAPP in the cytosol_0. Isopentenyl-diphosphate delta3-delta2-isomerase (EC 5.3.3.2), encoded by fig|1736274.4.peg.3843.
- Isopentenyldiphosphate + DMAPP -> PPi + H+ + Geranyldiphosphate in the cytosol_0. Dimethylallyl-diphosphate:isopentenyl-diphosphate (EC 2.5.1.1), encoded by unknown gene and fig|1736274.4.peg.240 and unknown genes.
- Isopentenyldiphosphate + Geranyldiphosphate -> PPi + H+ + Farnesyldiphosphate in the cytosol_0. Geranyl-diphosphate:isopentenyl-diphosphate geranyltrans-transferase (EC 2.5.1.10), encoded by unknown genes and fig|1736274.4.peg.240 and unknown gene.
- Isopentenyldiphosphate + Farnesyldiphosphate -> PPi + H+ + Geranylgeranyl diphosphate in the cytosol_0. trans trans Farnesyl diphosphate isopentenyl diphosphate farnesyltranstransferase (EC 2.5.1.29), encoded by fig|1736274.4.peg.3841.
- 8 Isopentenyldiphosphate + Farnesyldiphosphate <-> 8 PPi + 8 H+ + Bactoprenyl diphosphate in the cytosol_0. Undecaprenyl diphosphate synthase (EC 2.5.1.31), encoded by fig|1736274.4.peg.2383 or fig|1736274.4.peg.2989.
- Farnesyldiphosphate + 3 Isopentenyldiphosphate -> 3 PPi + all-trans-Hexaprenyl diphosphate + 3 H+ in the cytosol_0. 2E 6E farnesyl diphosphate isopentenyl diphosphate farnesyltranstransferase adding 3 isopentenyl units (EC 2.5.1.83), encoded by unknown gene.
- NADP + 2-C-methyl-D-erythritol4-phosphate <-> NADPH + H+ + 1-deoxy-D-xylulose5-phosphate in the cytosol_0. 1-Deoxy-D-xylulose-5-phosphate isomeroreductase (EC 1.1.1.267), encoded by fig|1736274.4.peg.4266.
- NADH + H+ + 1-Hydroxy-2-methyl-2-butenyl 4-diphosphate -> H2O + NAD + DMAPP in the cytosol_0. 1-hydroxy-2-methyl-2-(E)-butenyl 4-diphosphate reductase (dmpp) (EC 1.17.1.2), encoded by fig|1736274.4.peg.537.
- ATP + Mevalonic acid <-> ADP + H+ + 5-phosphomevalonate in the cytosol_0. ATP:(R)-mevalonate 5-phosphotransferase (EC 2.7.1.36), encoded by fig|1736274.4.peg.3630 or fig|1736274.4.peg.3430 or fig|1736274.4.peg.1841.
- NADH + H+ + 1-Hydroxy-2-methyl-2-butenyl 4-diphosphate -> H2O + NAD + Isopentenyldiphosphate in the cytosol_0. isopentenyl diphosphate NAD oxidoreductase (EC 1.17.1.2), encoded by fig|1736274.4.peg.537.
- CTP + 2-C-methyl-D-erythritol4-phosphate <-> PPi + 4--cytidine5-diphospho-2-C-methyl-D-erythritol in the cytosol_0. CTP: 2-C-Methyl-D-erythritol 4-phosphate cytidylyltransferase (EC 2.7.7.60), encoded by fig|1736274.4.peg.1450.
- ATP + 4--cytidine5-diphospho-2-C-methyl-D-erythritol <-> ADP + H+ + 2-phospho-4--cytidine5-diphospho-2-C-methyl-D-erythritol in the cytosol_0. ATP 4 Cytidine 5 diphospho 2 C methyl D erythritol 2 phosphotransferase (EC 2.7.1.148), encoded by fig|1736274.4.peg.2425.
- 2-phospho-4--cytidine5-diphospho-2-C-methyl-D-erythritol <-> CMP + 2-C-methyl-D-erythritol2-4-cyclodiphosphate in the cytosol_0. 2 Phospho 4 cytidine 5 diphospho 2 C methyl D erythritol CMP lyase cyclizing (EC 4.6.1.12), encoded by fig|1736274.4.peg.1451.
- NADPH + H+ + 1-Hydroxy-2-methyl-2-butenyl 4-diphosphate -> H2O + NADP + Isopentenyldiphosphate in the cytosol_0. isopentenyl-diphosphate:NAD(P)+ oxidoreductase (EC 1.17.1.2), encoded by fig|1736274.4.peg.537.

Genes: fig|1736274.4.peg.537, fig|1736274.4.peg.3841, fig|1736274.4.peg.4266, fig|1736274.4.peg.3843, fig|1736274.4.peg.1451, fig|1736274.4.peg.2425, fig|1736274.4.peg.3630, fig|1736274.4.peg.3430, fig|1736274.4.peg.1841, fig|1736274.4.peg.1450, fig|1736274.4.peg.240, fig|1736274.4.peg.2383, fig|1736274.4.peg.2989